Cardiolipin Biosynthesis CL(20:2(11Z,14Z)/16:1(9Z)/22:6(4Z,7Z,10Z,13Z,16Z,19Z)/20:3(11Z,14Z,17Z)) (SMP0316131, PW321796)

Organism: Mus musculus
Category: Metabolite Pathway / Metabolic
Propagated by homology from PW237935

Summary:
Cardiolipin (CL) is an important component of the inner mitochondrial membrane where it constitutes about 20% of the total lipid composition. It is essential for the optimal function of numerous enzymes that are involved in mitochondrial energy metabolism (Wikipedia). Cardiolipin biosynthesis occurs mainly in the mitochondria, but there also exists an alternative synthesis route for CDP-diacylglycerol that takes place in the endoplasmic reticulum. This second route may supplement this pathway. All membrane-localized enzymes are coloured dark green in the image. First, dihydroxyacetone phosphate (or glycerone phosphate) from glycolysis is used by the cytosolic enzyme glycerol-3-phosphate dehydrogenase [NAD(+)] to synthesize sn-glycerol 3-phosphate. Second, the mitochondrial outer membrane enzyme glycerol-3-phosphate acyltransferase esterifies an acyl-group to the sn-1 position of sn-glycerol 3-phosphate to form 1-acyl-sn-glycerol 3-phosphate (lysophosphatidic acid or LPA). Third, the enzyme 1-acyl-sn-glycerol-3-phosphate acyltransferase converts LPA into phosphatidic acid (PA or 1,2-diacyl-sn-glycerol 3-phosphate) by esterifying an acyl-group to the sn-2 position of the glycerol backbone. PA is then transferred to the inner mitochondrial membrane to continue cardiolipin synthesis. Fourth, magnesium-dependent phosphatidate cytidylyltransferase catalyzes the conversion of PA into CDP-diacylglycerol. Fifth, CDP-diacylglycerol--glycerol-3-phosphate 3-phosphatidyltransferase synthesizes phosphatidylglycerophosphate (PGP). Sixth, phosphatidylglycerophosphatase and protein-tyrosine phosphatase dephosphorylates PGP to form phosphatidylglycerol (PG). Last, cardiolipin synthase catalyzes the synthesis of cardiolipin by transferring a phosphatidyl group from a second CDP-diacylglycerol to PG. It requires a divalent metal cation cofactor.

Reactions among these elements:
1. Dihydroxyacetone phosphate + NADH => Glycerol 3-phosphate + NAD; catalysed by Glycerol-3-phosphate dehydrogenase [NAD(+)], cytoplasmic (Gpd1)
2. Eicosadienoyl-CoA + Glycerol 3-phosphate => Coenzyme A + LysoPA(20:2(11Z,14Z)/0:0); catalysed by Glycerol-3-phosphate acyltransferase (Gpam)

Proteins:
Glycerol-3-phosphate dehydrogenase [NAD(+)], cytoplasmic (Gpd1, P13707); Glycerol-3-phosphate dehydrogenase [NAD(+)], cytoplasmic (Gpd1, Q5DTS5); 1-Acyl-sn-glycerol-3-phosphate acyltransferase epsilon (Agpat5, Q9D1E8); 1-acyl-sn-glycerol-3-phosphate acyltransferase epsilon (Agpat5, Q8CGN6); Phosphatidate cytidylyltransferase 2 (Cds2, Q99L43); Phosphatidate cytidylyltransferase 2 (Cds2, Q6NSU1); CDP-diacylglycerol--glycerol-3-phosphate 3-phosphatidyltransferase, mitochondrial (Pgs1, Q8BHF7); CDP-diacylglycerol--glycerol-3-phosphate 3-phosphatidyltransferase, mitochondrial (Pgs1, Q8R4R7); Phosphatidylglycerophosphatase and protein-tyrosine phosphatase 1 (Ptpmt1, Q66GT5); Phosphatidylglycerophosphatase and protein-tyrosine phosphatase 1 (Ptpmt1, Q9D622); Glycerol-3-phosphate acyltransferase; Cardiolipin synthase

Genes in the diagram:
Gpam, Crls1

Metabolites:
Coenzyme A; Cytidine monophosphate; Cytidine triphosphate; Dihydroxyacetone phosphate; Eicosadienoyl-CoA; Glycerol 3-phosphate; Hydrogen Ion; LysoPA(20:2(11Z,14Z)/0:0); NAD; NADH; PA(20:2(11Z,14Z)/16:1(9Z)); Palmitoleyl-CoA; PG(16:0/16:0); Phosphate; Pyrophosphate; Water

References:
PMID 3027100, PMID 3755721, PMID 3015943, PMID 1721057, PMID 16682971, PMID 16141072